O-glycan degradation in Staphylococcus epidermidis NIHLM015
Subsystem of AGORA2 Staphylococcus epidermidis NIHLM015, a genome-scale metabolic model of Staphylococcus epidermidis NIHLM015, version 2.01. It holds 4 reactions and 1 gene.

1. GD1b synthase (GD1BS)
   CMP-N-acetyl-beta-neuraminate(2-) + ganglioside GM1 ⇌ CMP + GD1b + H+  (cytosol)
   Genes: HMPREF9978_RS07025

2. GD2 synthase (GD2S)
   N-Acetyl-D-galactosaminyl-1,4-beta-N-acetylneuraminyl-2,3-alpha-D- galactosyl-1,4-beta-D-glucosylceramide + CMP-N-acetyl-beta-neuraminate(2-) ⇌ CMP + GD2 + H+  (cytosol)
   Genes: HMPREF9978_RS07025

3. GQ1 synthase (GQ1S)
   CMP-N-acetyl-beta-neuraminate(2-) + GT1a ⇌ CMP + GQ1 + H+  (cytosol)
   Genes: HMPREF9978_RS07025

4. GT1b synthase (GT1BS)
   CMP-N-acetyl-beta-neuraminate(2-) + N-acetylneuraminosyl-D-galactosyl-N-acetyl-D-galactosaminyl-(N-acetylneuraminosyl)-D-galactosyl-D-glucosylceramide dianion ⇌ CMP + GT1b + H+  (cytosol)
   Genes: HMPREF9978_RS07025